EMBL GEMs Pediococcus pentosaceus ATCC 25745: Inorganic Ion Transport and Metabolism
Organism: Pediococcus pentosaceus ATCC 25745
16 reactions and 9 genes.
The model file names no subsystems; reactions are grouped by the subsystem or pathway that their identifiers have in BiGG, VMH, KEGG or MetaCyc, so a group may be only a fragment of its pathway.

- Calcium [cytosol] + Sodium [periplasm] <-> Sodium [cytosol] + Calcium [periplasm]. Calcium / sodium antiporter (1:1), no gene assigned.
- H+ [cytosol] + 2 Chloride [periplasm] -> 2 Chloride [cytosol] + H+ [periplasm]. Chloride transport out via proton antiport (2:1) (periplasm), encoded by PEPE_RS07885 [WP_002832954_1].
- 4 Cu+ + 4 H+ + O2 -> 4 Cu2+ + 2 H2O in the periplasm. Cuprous Oxidase (Cu+1) (EC 1.16.3), encoded by PEPE_RS02475 [WP_011673099_1].
- ATP [cytosol] + Cu2+ [cytosol] + H2O [cytosol] -> ADP [cytosol] + H+ [cytosol] + Phosphate [cytosol] + Cu2+ [periplasm]. Copper (Cu+2) ABC transporter (periplasm) (EC 3.6.3.4), encoded by PEPE_RS02020 [WP_011673061_1].
- Reduced FMN + Methanesulfonate + O2 -> Formaldehyde + FMN + H+ + H2O + Sulfite in the cytosol. FMNH2-dependent monooxygenase (methanesulfonate) (EC 1.14.14.5), encoded by PEPE_RS04445 [WP_011673342_1].
- Fe2+ [cytosol] + H+ [periplasm] -> H+ [cytosol] + Fe2+ [periplasm]. Iron (Fe+2) transport out via proton antiport (periplasm), no gene assigned.
- 4 Fe2+ + 4 H+ + O2 -> 4 Fe3+ + 2 H2O in the periplasm. Ferroxidase (EC 1.16.3.1), encoded by PEPE_RS02475 [WP_011673099_1].
- ATP [cytosol] + H2O [cytosol] + Magnesium [periplasm] -> ADP [cytosol] + H+ [cytosol] + Magnesium [cytosol] + Phosphate [cytosol]. Magnesium (Mg+2) ABC transporter (ubtake, periplasm) (EC 3.6.3.2), encoded by PEPE_RS00730 [WP_011672878_1] or PEPE_RS07390 [WP_011673711_1].
- Sodium [cytosol] + H+ [periplasm] -> H+ [cytosol] + Sodium [periplasm]. Sodium transport out via proton antiport (cytoplasm to periplasm), encoded by PEPE_RS08195 [WP_011673813_1] or PEPE_RS08410 [WP_011673838_1].
- Ammonium [periplasm] <-> Ammonium [cytosol]. Ammonia reversible transport (periplasm), spontaneous (no gene).
- ATP [cytosol] + H2O [cytosol] + Nickel [cytosol] -> ADP [cytosol] + H+ [cytosol] + Phosphate [cytosol] + Nickel [periplasm]. Nickle (Ni+2) ABC transporter (periplasm) (EC 3.6.3.24), encoded by PEPE_RS02020 [WP_011673061_1].
- O2 [periplasm] <-> O2 [cytosol]. O2 transport via diffusion (periplasm), spontaneous (no gene).
- ATP [cytosol] + Co2+ [cytosol] + H2O [cytosol] -> ADP [cytosol] + H+ [cytosol] + Phosphate [cytosol] + Co2+ [periplasm]. Cobalt (Co+2) ABC transporter (periplasm), encoded by PEPE_RS00445 [WP_011672830_1] or PEPE_RS02020 [WP_011673061_1].
- Co2+ [periplasm] -> Co2+ [cytosol]. Cobalt transport in via permease (no H+), no gene assigned.
- ATP [cytosol] + H2O [cytosol] + Zinc [cytosol] -> ADP [cytosol] + H+ [cytosol] + Phosphate [cytosol] + Zinc [periplasm]. Zinc (Zn+2) ABC transporter, efflux (periplasm) (EC 3.6.3.5), encoded by PEPE_RS02020 [WP_011673061_1].
- Zinc [periplasm] -> Zinc [cytosol]. Zinc transport in via permease (no H+), no gene assigned.

Genes: PEPE_RS07885, PEPE_RS00445, PEPE_RS02020, PEPE_RS02475, PEPE_RS04445, PEPE_RS00730, PEPE_RS07390, PEPE_RS08195, PEPE_RS08410